Exchange and demand reactions in Escherichia coli
Subsystem of Escherichia coli (SysBioChalmers/MESBcourse), a genome-scale metabolic model of Escherichia coli. It holds 344 reactions.

Boundary reactions, cytoplasm, leaves the system: p-Cresol; 5'-deoxyribose; Aminoacetaldehyde; S-Adenosyl-4-methylthio-2-oxobutanoate; (2R,4S)-2-methyl-2,3,3,4-tetrahydroxytetrahydrofuran; Oxamate; Biomass.

Boundary reactions, extracellular, leaves the system: (R)-Propane-1,2-diol; (S)-Propane-1,2-diol; 1,4-alpha-D-glucan; 1,5-Diaminopentane; 2',3'-Cyclic AMP; 2',3'-Cyclic CMP; 2',3'-Cyclic GMP; 2',3'-Cyclic UMP; 2,3-diaminopropionate; meso-2,6-Diaminoheptanedioate; 2-Dehydro-3-deoxy-D-gluconate; 3,4-Dihydroxyphenylacetaldehyde; 3'-AMP; 3'-cmp; 3'-GMP; 3-hydroxycinnamic acid; 3 Hydroxyphenylacetic acid; 3-Hydroxypropanoate; 3-(3-hydroxy-phenyl)propionate; 3 Nitrotyramine; 3'-UMP; 4-Aminobutanoate; 4 Hydroxyphenylacetic acid; 4-Hydroxyphenylacetaldehyde; 4-Hydroxyphenylacetate; 5-Dehydro-D-gluconate; 5-Methylthio-D-ribose; 6 Aminopenicillanic acid; L-alanine-D-glutamate; L-alanine-D-glutamate-meso-2,6-diaminoheptanedioate; L-alanine-D-glutamate-meso-2,6-diaminoheptanedioate-D-alanine; L-alanine-L-glutamate; Acetate; Acetoacetate; Acetaldehyde; N-Acetyl-D-galactosamine; N-Acetyl-D-galactosamine 1-phosphate; N-Acetyl-D-glucosamine; N-Acetyl-D-glucosamine 1-phosphate; N-Acetyl-D-mannosamine; N-Acetylmuramate; N-Acetylneuraminate; 4-Amino-4-deoxy-L-arabinose modified core oligosaccharide lipid A; O-Acetyl-L-serine; Adenine; Adenosine; Adenosylcobalamin; silver; Agmatine; 2-Oxoglutarate; beta-Alanine; D-Alanine; L-Alanine; D-Alanyl-D-alanine; D-Allose; Allantoin; AMP; N-Acetyl-D-glucosamine(anhydrous)N-Acetylmuramic acid; L-Arabinose; D-Arabinose; Arbutin; aerobactin minus Fe3; Aerobactin; L-Arginine; L-Ascorbate; L-Asparagine; arsenite; L-Aspartate; Biotin; Butyrate (n-C4:0); butanesulfonate; Cobinamide; Cadmium; Cys-Gly; Choline; N,N'-diacetylchitobiose; Citrate; Chloramphenicol; CMP; core oligosaccharide lipid A; core oligosaccharide lipid A diphosphate; coprogen; coprogen unloaded (no Fe(III)); L-Carnitine; D-Carnitine; Cytosine; Cu+; Hydrogen cyanide; Cyanate; D-Cysteine; L-Cysteine; Cytidine; Deoxyadenosine; dAMP; Decanoate (n-C10:0); dCMP; Deoxycytidine; Dodecanoate (n-C12:0); dGMP; Deoxyguanosine; Dihydroxyacetone; dIMP; Deoxyinosine; Dimethyl sulfide; Dimethyl sulfoxide; Dopamine; doxorubicin; dTMP; dUMP; Deoxyuridine; (enterobacterial common antigen)x4 core oligosaccharide lipid A; phosphoethanolamine KDO(2)-lipid (A); Enterochelin; Ethanolamine; ethanesulfonate; Ethanol; D-Fructose 6-phosphate; Formaldehyde; Fe(III)dicitrate; ferric 2,3-dihydroxybenzoylserine; Fe(III)hydroxamate; Fe(III)hydoxamate, unloaded; Ferrichrome; Ferrichrome minus Fe(III); Fe-enterobactin; ferroxamine; ferroxamine minus Fe(3); Formate; D-Fructose; fructoselysine; D-Fructuronate; L-Fucose; Fumarate; fusidic acid; D-Glucose 1-phosphate; sn-Glycero-3-phosphocholine; sn-Glycero-3-phosphoethanolamine; Glycerophosphoglycerol; sn-Glycero-3-phospho-1-inositol; Glycerophosphoserine; D-Glucose 6-phosphate; D-Galactose; beta D-Galactose; alpha-D-Galactose 1-phosphate; D Galactosamine; D-Galactarate; D-Galactonate; L-Galactonate; Galactitol; D-Galacturonate.

Boundary reactions, extracellular, leaves the system: D-Glucosamine; D-Glucosamine 6-phosphate; gamma-butyrobetaine; GDP; D-Gluconate; D-Glucarate; D-Glucuronate; D-Glucuronate 1-phosphate; L-Glutamine; L-Glutamate; Glycine; D-Glyceraldehyde; Glycine betaine; Glycerol; (R)-Glycerate; Glycerol 2-phosphate; Glycerol 3-phosphate; Glycolate; GMP; Guanosine; Oxidized glutathione; Reduced glutathione; GTP; Guanine; H2; Hydrogen peroxide; Hydrogen sulfide; hepta-acylated core oligosaccharide lipid A (E. coli); hepta-acylated KDO(2)-lipid (A); Hexadecanoate (n-C16:0); Hexadecenoate (n-C16:1); Hg2+; L-Histidine; L-Homoserine; Hexanoate (n-C6:0); Hypoxanthine; L-Idonate; L-Isoleucine; IMP; Indole; myo-Inositol; Inosine; Isethionic acid; KDO(2)-lipid IV(A); D-Lactate; L-Lactate; Lactose; L-Leucine; KDO(2)-lipid (A); cold adapted KDO(2)-lipid (A); Lipoate; L-Lysine; L-Lyxose; D-Malate; L-Malate; Maltose; Maltohexaose; Maltopentaose; Maltotriose; Maltotetraose; D-Mannose; D-Mannose 6-phosphate; 2(alpha-D-Mannosyl)-D-glycerate; Melibiose; Methanol; D-Methionine; L-Methionine; L-methionine-R-sulfoxide; L-Methionine Sulfoxide; minocycline; myo-Inositol hexakisphosphate; S-Methyl-L-methionine; D-Mannitol; methanesulfonate; Nitrous oxide; Nicotinate; NMN; Nitric oxide; Nitrite; Nitrate; novobiocin; (O16 antigen)x4 core oligosaccharide lipid A; Superoxide anion; O6 antigen x4 core oligosaccharide lipid A; octadecanoate (n-C18:0); octadecenoate (n-C18:1); octanoate (n-C8:0); Ornithine; Orotate; Phenylacetic acid; Phenylacetaldehyde; Phenethylamine; Penicillin G; L-Phenylalanine; Protoheme; (R)-Pantothenate; Propionate (n-C3:0); Propanal; Phenylpropanoate; Phosphonate; L-Proline; L-Prolinylglycine; psicoselysine; O-Phospho-L-serine; Putrescine; Pyridoxamine; Pyridoxal; Pyridoxine; Pyruvate; Quinate; alpha-D-Ribose 5-phosphate; Raffinose_C18H32O16; rifampin; D-Ribose; L-Rhamnose; Salicin_C13H18O7; D-Sorbitol; D-Serine; L-Serine; Shikimate; sulfur dioxide; Sulfite; Spermidine; Succinate; Sucrose; sulfoacetate; D-tartrate; L-tartrate; Taurine; Thiocyanate; Thiamin; L-Threonine; L-Threonine O-3-phosphate; Thymine; Thymidine; trimethylamine; Trimethylamine N-oxide; Trehalose; L-Tryptophan; Thiosulfate; tetradecanoate (n-C14:0); tetradecenoate (n-C14:1); tetracycline; Tyramine; L-Tyrosine; Phosphotyrosine; UDP-N-acetyl-D-glucosamine; UDP-N-acetyl-D-galactosamine; UDPglucose; UDPgalactose.

Boundary reactions, extracellular, leaves the system: UDP-D-glucuronate; UMP; Uracil; Urea; Uridine; L-Valine; Xanthine; Xanthosine 5'-phosphate; Xanthosine; D-Xylose; L-Xylulose.

Boundary reactions, extracellular, both ways: Calcium; Cob(I)alamin; Chloride; CO2; Co2+; Cu2+; Fe2+; Fe3+; D-Glucose; H+; H2O; potassium; magnesium; Mn2+; Molybdate; Sodium; Ammonium; nickel; O2; Phosphate; Selenate; selenite; Sulfate; tungstate; Zinc.

Boundary reactions, periplasm, leaves the system: 2 3 2'3' Tetrakis beta hydroxymyristoyl D glucosaminyl 1 6 beta D glucosamine 1 4' bisphosphate.